# Biosynthesis of siderophore group nonribosomal peptides - Brucella suis ZW046
KEGG pathway bsg01053
Organism: Brucella suis ZW046 (Prokaryotes > Bacteria > Alphaproteobacteria > Brucella)
Derived from the reference map by orthology, which does not show that the pathway is active here.
Class: Metabolism > Metabolism of terpenoids and polyketides

[Reactions]
- Chorismate <=> Isochorismate (R01717, EC 5.4.4.2). Catalysed by isochorismate synthase: IY72_17105.
- Isochorismate => (2S,3S)-2,3-Dihydro-2,3-dihydroxybenzoate. Isochorismate + H2O <=> (2S,3S)-2,3-Dihydro-2,3-dihydroxybenzoate + Pyruvate (R03037, EC 3.3.2.1). Catalysed by bifunctional isochorismate lyase / aryl carrier protein: IY72_17095.
- (2S,3S)-2,3-Dihydro-2,3-dihydroxybenzoate => 2,3-Dihydroxybenzoate. (2S,3S)-2,3-Dihydro-2,3-dihydroxybenzoate + NAD+ <=> 2,3-Dihydroxybenzoate + NADH + H+ (R01505, EC 1.3.1.28). Catalysed by 2,3-dihydro-2,3-dihydroxybenzoate dehydrogenase: IY72_17090.
- 2,3-Dihydroxybenzoate => Enterochelin. 6 ATP + 3 2,3-Dihydroxybenzoate + 3 L-Serine <=> Enterochelin + 6 AMP + 6 Diphosphate (R07644, EC 6.3.2.14). Catalysed by bifunctional isochorismate lyase / aryl carrier protein: IY72_17095; enterobactin synthetase component D / holo-[acyl-carrier protein] synthase: IY72_17085; 2,3-dihydroxybenzoate---[aryl-carrier protein] ligase: entE (IY72_17100); L-serine---[L-seryl-carrier protein] ligase: IY72_17110.
